143387.63 (emmamglass/PATHGENN): genome-scale metabolic model of Fusobacterium necrophorum subsp. funduliforme
File 143387.63.sbml in the GitHub repository emmamglass/PATHGENN.

The model has 832 reactions, 917 metabolites and 631 genes. Metabolites by compartment: cytosol 880, extracellular 37.
The model file names no subsystems; reactions are grouped by the subsystem or pathway that their identifiers have in BiGG, VMH, KEGG or MetaCyc, so a group may be only a fragment of its pathway.

Subsystems (reactions, genes):
- Reactions with no subsystem: 67, 59
- Purine metabolism: 59, 56
- Pyrimidine metabolism: 56, 42
- Exchange and demand reactions: 42, 0
- Porphyrin and chlorophyll metabolism: 38, 39
- Fatty acid biosynthesis: 34, 14
- Transport: 34, 0
- Glycolysis / Gluconeogenesis: 23, 31
- Cysteine and methionine metabolism: 23, 24
- Lipopolysaccharide biosynthesis: 19, 23
- Glycine, serine and threonine metabolism: 18, 17
- Amino sugar and nucleotide sugar metabolism: 15, 14
- Folate biosynthesis: 15, 12
- Phenylalanine, tyrosine and tryptophan biosynthesis: 15, 17
- Arginine and proline metabolism: 14, 13
- Glycerophospholipid metabolism: 14, 17
- Alanine, aspartate and glutamate metabolism: 13, 16
- Ubiquinone and other terpenoid-quinone biosynthesis: 13, 12
- One carbon pool by folate: 13, 9
- Nicotinate and nicotinamide metabolism: 12, 13
- Terpenoid backbone biosynthesis: 11, 10
- Pantothenate and CoA biosynthesis: 11, 9
- Pentose phosphate pathway: 11, 13
- Pyruvate metabolism: 10, 18
- Riboflavin metabolism: 10, 10
- Drug metabolism - other enzymes: 9, 8
- Valine, leucine and isoleucine degradation: 9, 4
- Butanoate metabolism: 8, 10
- Fructose and mannose metabolism: 8, 11
- Fatty acid elongation: 8, 3
- Histidine metabolism: 8, 10
- Galactose metabolism: 8, 7
- Phenylalanine metabolism: 7, 13
- Propanoate metabolism: 7, 13
- Lysine degradation: 7, 7
- Biotin metabolism: 7, 7
- Methane metabolism: 7, 8
- Thiamine metabolism: 7, 7
- Peptidoglycan biosynthesis: 6, 9
- Selenocompound metabolism: 6, 15
- Glutathione metabolism: 6, 5
- Glyoxylate and dicarboxylate metabolism: 6, 10
- Vitamin B6 metabolism: 6, 3
- Nitrogen metabolism: 5, 9
- Starch and sucrose metabolism: 5, 8
- Lysine biosynthesis: 5, 12
- Streptomycin biosynthesis: 5, 11
- Aminobenzoate degradation: 4, 6
- D-Glutamine and D-glutamate metabolism: 4, 4
- Limonene and pinene degradation: 4, 3
- Glycerolipid metabolism: 4, 5
- Benzoate degradation: 4, 4
- Styrene degradation: 3, 7
- Citrate cycle (TCA cycle): 3, 8
- Monoterpenoid biosynthesis: 3, 1
- Valine, leucine and isoleucine biosynthesis: 3, 3
- Taurine and hypotaurine metabolism: 3, 3
- Fatty Acid Degradation: 3, 13
- beta-Alanine metabolism: 3, 3
- Sulfur metabolism: 3, 3
- Tryptophan metabolism: 2, 5
- Caprolactam degradation: 2, 2
- D-Alanine metabolism: 2, 4
- Carbon fixation in photosynthetic organisms: 2, 3
- Pentose and glucuronate interconversions: 2, 2
- Aminoacyl-tRNA biosynthesis: 2, 3
- Butirosin and neomycin biosynthesis: 2, 1
- Arachidonic acid metabolism: 2, 1
- Ascorbate and aldarate metabolism: 1, 2
- citrate lyase activation: 1, 1
- Kdo transfer to lipid IVA III (Chlamydia): 1, 4
- Biosynthesis of ansamycins: 1, 2
- fatty acid beta-oxidation II (peroxisome): 1, 7
- N-Glycan biosynthesis: 1, 2
- pyruvate fermentation to acetate and lactate I: 1, 1
- superpathway of cytosolic glycolysis (plants), pyruvate dehydrogenase and TCA cycle: 1, 1
- Chloroalkane and chloroalkene degradation: 1, 1
- glycerol degradation V: 1, 5
- Tyrosine metabolism: 1, 1
- molybdenum cofactor biosynthesis: 1, 2
- Carbon fixation pathways in prokaryotes: 1, 1
- C5-Branched dibasic acid metabolism: 1, 1
- superpathway of (Kdo)2-lipid A biosynthesis: 1, 1
- acetyl-CoA fermentation to butanoate II: 1, 1
- superpathway of seleno-compound metabolism: 1, 1
- Biosynthesis of type II polyketide backbone: 1, 1
- Geraniol degradation: 1, 1
- unsaturated, even numbered fatty acid beta-oxidation: 1, 1
- cyanate degradation: 1, 1
- Biosynthesis of vancomycin group antibiotics: 1, 1
- Sphingolipid metabolism: 1, 1
- Steroid hormone biosynthesis: 1, 1
- Biosynthesis of unsaturated fatty acids: 1, 1
- Cyanoamino acid metabolism: 1, 1
- Penicillin and cephalosporin biosynthesis: 1, 1
- Tropane, piperidine and pyridine alkaloid biosynthesis: 1, 1
- Phenylpropanoid biosynthesis: 1, 1
- C4 photosynthetic carbon assimilation cycle, NAD-ME type: 1, 0
- iron reduction and absorption: 1, 0
- Toluene degradation: 1, 0

Biomass reaction Biomass Reaction: 0.4 Protein biosynthesis + 0.15 RNA transcription + 0.05 DNA replication + 0.05 Lipid + 0.2 Cofactor Pool + 20 H2O + 20 ATP => Biomass + 20 ADP + 20 Phosphate